One subsystem of 2702.174 (emmamglass/bacterialvaginosis_interactions), a genome-scale metabolic model of Gardnerella vaginalis: 14 reactions and 9 genes.
The model file names no subsystems; reactions are grouped by the subsystem or pathway that their identifiers have in BiGG, VMH, KEGG or MetaCyc, so a group may be only a fragment of its pathway.
The model names genes by KEGG entries, such as lpil:LIP_0154. These are probably homologs, not this organism's own genes.

1. 5-Formyltetrahydrofolate Cyclo-Ligase, EC 6.3.3.2
   5-Formyltetrahydrofolate + ATP → ADP + Phosphate + 5-10-Methenyltetrahydrofolate  (cytosol)
   Genes: lpil:LIP_0154

2. N2-Formyl-N1-(5-phospho-D-ribosyl)glycinamide formyltransferase, EC 2.1.2.2
   N-Formyl-GAR + 2 H+ + Tetrahydrofolate ⇌ 5-10-Methenyltetrahydrofolate + GAR + H2O  (cytosol)
   Genes: gva:HMPREF0424_1029

3. Methenyltetrahydrofolate Cyclohydrolase, EC 3.5.4.9
   H+ + 10-Formyltetrahydrofolate ⇌ H2O + 5-10-Methenyltetrahydrofolate  (cytosol)
   Genes: gva:HMPREF0424_0600

4. Methylenetetrahydrofolate Dehydrogenase (Nadp+), EC 1.5.1.5
   NADPH + 5-10-Methenyltetrahydrofolate ⇌ 5-10-Methylenetetrahydrofolate + NADP  (cytosol)
   Genes: gva:HMPREF0424_0600

5. 5-Methyltetrahydrofolate:Nad+ Oxidoreductase, EC 1.5.1.20
   NADH + H+ + 5-10-Methylenetetrahydrofolate ⇌ NAD + 5-Methyltetrahydrofolate  (cytosol)
   Genes: gva:HMPREF0424_0933

6. 5,10-methylenetetrahydrofolate reductase (FADH)-(NADP), EC 1.5.1.20
   NADPH + H+ + 5-10-Methylenetetrahydrofolate ⇌ NADP + 5-Methyltetrahydrofolate  (cytosol)
   Genes: gva:HMPREF0424_0933

7. 10-Formyltetrahydrofolate:L-methionyl-tRNA N-formyltransferase, EC 2.1.2.9
   L-Methionyl-tRNA + 10-Formyltetrahydrofolate ⇌ N-Formylmethionyl-tRNA + H+ + Tetrahydrofolate  (cytosol)
   Genes: tmr:Tmar_0918 or gva:HMPREF0424_0899 or thep:DYI95_004580

8. Formate--Tetrahydrofolate Ligase, EC 6.3.4.3
   Formate + ATP + Tetrahydrofolate ⇌ ADP + Phosphate + 10-Formyltetrahydrofolate  (cytosol)
   Genes: gva:HMPREF0424_1261

9. 5,6,7,8-Tetrahydrofolate:Nadp+ Oxidoreductase, EC 1.5.1.3
   Folate + 2 NADPH + 2 H+ ⇌ 2 NADP + Tetrahydrofolate  (cytosol)
   Genes: gva:HMPREF0424_0405

10. 5,6,7,8-tetrahydrofolate:NADP+ oxidoreductase, EC 1.5.1.3
   NADP + Tetrahydrofolate ⇌ NADPH + H+ + Dihydrofolate  (cytosol)
   Genes: gva:HMPREF0424_0405

11. Dihydrofolate:NAD+ oxidoreductase, EC 1.5.1.3
   NAD + Dihydrofolate ⇌ NADH + H+ + Folate  (cytosol)
   Genes: gva:HMPREF0424_0405

12. 5,6,7,8-Tetrahydrofolate:NAD+ oxidoreductase, EC 1.5.1.3
   2 NAD + Tetrahydrofolate ⇌ 2 NADH + 2 H+ + Folate  (cytosol)
   Genes: gva:HMPREF0424_0405

13. Dihydrofolate:NADP+ oxidoreductase, EC 1.5.1.3
   NADP + Dihydrofolate ⇌ NADPH + H+ + Folate  (cytosol)
   Genes: gva:HMPREF0424_0405

14. 5,6,7,8-Tetrahydrofolate:NAD+ oxidoreductase, EC 1.5.1.3
   NADH + H+ + Dihydrofolate ⇌ NAD + Tetrahydrofolate  (cytosol)
   Genes: gva:HMPREF0424_0405

Genes: gva:HMPREF0424_1029, tmr:Tmar_0918, gva:HMPREF0424_0899, thep:DYI95_004580, gva:HMPREF0424_1261, gva:HMPREF0424_0600, gva:HMPREF0424_0405, gva:HMPREF0424_0933, lpil:LIP_0154

Subsystem: One carbon pool by folate